Pathway: O-Antigen repeat unit biosynthesis - Mycobacterium canettii CIPT 140060008
KEGG pathway mcq00542
Organism: Mycobacterium canettii CIPT 140060008 (Prokaryotes > Bacteria > Actinomycetota > Mycobacterium)
The steps and any description are KEGG's general ones. This genome's genes are matched to them by orthology.
Class: Metabolism > Glycan biosynthesis and metabolism

Genes:
- rfe (BN44_11457): Putative undecapaprenyl-phosphate alpha-N-acetylglucosaminyltransferase Rfe (UDP-GlcNac transferase) [K02851; EC 2.7.8.33, 2.7.8.35]
